One subsystem of Recon2.2_FBC_gene_names_fixed (PhysiCelldFBA/dfba_sbml_models), a genome-scale metabolic model of an organism or community that the file does not name: 558 reactions and 76 genes (part 2 of 4).
The model file names no subsystems; reactions are grouped by the subsystem or pathway that their identifiers have in BiGG, VMH, KEGG or MetaCyc, so a group may be only a fragment of its pathway.

reaction | equation | compartment | EC | gene rule | PMID
RE3186 | 4-methyl-pentanoyl-CoA + FAD ⇌ 4-methyl-trans-2-pentenoyl-CoA + FADH2(2-) | mitochondrion | - | HGNC_88 or HGNC_89 or HGNC_91 | -
RE3194 | 4-methyl-trans-2-pentenoyl-CoA + H2O ⇌ 3(S)-hydroxy-4-methyl-pentanoyl-CoA | mitochondrion | - | HGNC_3151 or HGNC_3247 or HGNC_4801 or HGNC_4803 | -
RE3179 | 3(S)-hydroxy-4-methyl-pentanoyl-CoA + NAD(1-) ⇌ 3-oxo-4-methyl-pentanoyl-CoA + H+ + NADH(2-) | mitochondrion | - | HGNC_3247 or HGNC_4799 or HGNC_4800 or HGNC_4801 or HGNC_4803 or HGNC_5213 | -
electron transfer flavoprotein | Oxidized flavoprotein + FADH2(2-) → Reduced flavoprotein + FAD | mitochondrion | - | HGNC_3481 and HGNC_3482 | -
Electron transfer flavoprotein-ubiquinone oxidoreductase | Reduced flavoprotein + coenzyme Q10 → Oxidized flavoprotein + ubiquinol-10 | mitochondrion | - | HGNC_3483 | -
long-chain-acyl-CoA dehydrogenase EC:1.3.99.13 | FAD + 4 H+ + oleoyl-CoA(4-) ⇌ (9Z,11E)-octadecadienoyl-CoA + FADH2(2-) | mitochondrion | - | HGNC_88 | -
EC:4.2.1.17 | (9Z,11E)-octadecadienoyl-CoA + H2O ⇌ (S)-3-hydroxyoleyleoyl-CoA | mitochondrion | - | HGNC_3151 and HGNC_3247 and HGNC_4801 | -
RE1516 | FAD + linoleoyl-CoA ⇌ trans,cis,cis-2,9,12-octadecatrienoyl-CoA + FADH2(2-) | mitochondrion | - | HGNC_88 | -
RE1523 | trans,cis,cis-2,9,12-octadecatrienoyl-CoA + H2O ⇌ (3S)-3-hydroxylinoleoyl-CoA | mitochondrion | - | HGNC_3151 or HGNC_3247 or HGNC_4801 or HGNC_4803 | -
RE0512 | (3S)-3-hydroxylinoleoyl-CoA + NAD(1-) → 3-oxolinoleoyl-CoA + H+ + NADH(2-) | mitochondrion | - | HGNC_3247 or HGNC_4799 or HGNC_4800 or HGNC_4801 or HGNC_4803 or HGNC_5213 | -
RE3185 | 2(S),6-dimethyl-heptanoyl-CoA + FAD ⇌ 2,6-dimethyl-trans-2-heptenoyl-CoA + FADH2(2-) | mitochondrion | - | HGNC_88 or HGNC_89 or HGNC_91 | -
RE3193 | 2,6-dimethyl-trans-2-heptenoyl-CoA + H2O ⇌ 3(S)-hydroxy-2(S),6-dimethyl-heptanoyl-CoA | mitochondrion | - | HGNC_3151 or HGNC_3247 or HGNC_4801 or HGNC_4803 | -
fatty acid beta oxidation trans(C10:1-->C10:2)m | FAD + trans4decenoylcoa → cis2trans4decadienoylcoa + FADH2(2-) | mitochondrion | - | HGNC_89 | -
fatty acid beta oxidation trans(C10:2-->C10:1)m | cis2trans4decadienoylcoa + H+ + NADPH(4-) → trans-dec-3-enoyl-CoA(4-) + NADP(3-) | mitochondrion | - | HGNC_2753 | -
Beta oxidation fatty acid | coenzyme A(4-) + trans-dec-3-enoyl-CoA(4-) + H2O + NAD(1-) → acetyl-CoA(4-) + H+ + NADH(2-) + octanoyl-CoA(4-) | mitochondrion | - | (HGNC_14601 and HGNC_4801 and HGNC_4803) or (HGNC_2703 and HGNC_4801 and HGNC_4803) | -
EC:1.3.3.6 | 4 H+ + octanoyl-CoA(4-) + coenzyme Q10 → trans-oct-2-enoyl-CoA + ubiquinol-10 | mitochondrion | - | HGNC_119 or HGNC_121 | -
trans-Oct-2-enoyl-CoA reductase Fatty acid elongation in mitochondria EC:1.3.1.38 | trans-oct-2-enoyl-CoA + NADPH(4-) → 3 H+ + NADP(3-) + octanoyl-CoA(4-) | mitochondrion | - | HGNC_19691 | -
RE3001 | trans-2-cis,cis-4,8-tetradecatrienoyl-CoA + H+ + NADPH(4-) ⇌ trans-3-cis-8-tetradecadienoyl-CoA + NADP(3-) | mitochondrion | - | HGNC_2753 | -
RE3003 | trans-2-cis-8-tetradecadienoyl-CoA ⇌ trans-3-cis-8-tetradecadienoyl-CoA | mitochondrion | - | HGNC_14601 or HGNC_2703 or HGNC_3247 | -
Beta oxidation of med/long chain fatty acid | coenzyme A(4-) + FAD + H2O + NAD(1-) + octanoyl-CoA(4-) → acetyl-CoA(4-) + FADH2(2-) + H+ + hexanoyl-CoA(4-) + NADH(2-) | mitochondrion | - | (HGNC_4801 and HGNC_4803 and HGNC_88) or (HGNC_4801 and HGNC_4803 and HGNC_89) | -
EC:1.3.3.6 | 4 H+ + hexanoyl-CoA(4-) + coenzyme Q10 → trans-hex-2-enoyl-CoA + ubiquinol-10 | mitochondrion | - | HGNC_119 or HGNC_121 | -
(S)-Hydroxyhexanoyl-CoA hydro-lyase Fatty acid elongation in mitochondria / Fatty acid metabolism EC:4.2.1.17 | H2O + trans-hex-2-enoyl-CoA → (S)-3-hydroxyhexanoyl-CoA | mitochondrion | - | HGNC_3151 and HGNC_3247 and HGNC_4801 | -
(S)-Hydroxyhexanoyl-CoA:NAD+ oxidoreductase Fatty acid elongation in mitochondria / Fatty acid metabolism EC:1.1.1.211 EC:1.1.1.35 | (S)-3-hydroxyhexanoyl-CoA + NAD(1-) → 3-oxohexanoyl-CoA + H+ + NADH(2-) | mitochondrion | - | HGNC_4799 or (HGNC_4801 and HGNC_4803) | -
Acetyl-CoA:acetyl-CoA C-acetyltransferase Fatty acid elongation in mitochondria / Fatty acid metabolism EC:2.3.1.16 | 3-oxohexanoyl-CoA + coenzyme A(4-) → acetyl-CoA(4-) + butyryl-CoA(4-) + 4 H+ | mitochondrion | - | HGNC_83 or (HGNC_4801 and HGNC_4803) | -
transport of butyryl carnitine in the mitochondrial matrix for final hydrolysis | O-butanoylcarnitine + coenzyme A(4-) ⇌ butyryl-CoA(4-) + (R)-carnitine | mitochondrion | - | HGNC_2330 | -
Facilitated diffusion | butyryl-CoA(4-) [mitochondrion] + (R)-carnitine [cytoplasm] → butyryl-CoA(4-) [cytoplasm] + (R)-carnitine [mitochondrion] | several | - | - | -
transport of 11-octadecenoyl carnitine into the mitochondrial matrix | coenzyme A(4-) + 11Z-Octadecenylcarnitine ⇌ (R)-carnitine + (11E)-octadecenoyl-CoA(4-) | mitochondrion | - | - | -
Active transport | (R)-carnitine [mitochondrion] + propionyl-CoA(4-) [cytoplasm] → (R)-carnitine [cytoplasm] + propionyl-CoA(4-) [mitochondrion] | several | - | - | -
production of propionylcarnitine | (R)-carnitine + propionyl-CoA(4-) → coenzyme A(4-) + O-propanoylcarnitine | cytoplasm | - | HGNC_18540 or HGNC_2328 or HGNC_2329 | -
fatty acid beta oxidation(C18:1-->C16:1)m | coenzyme A(4-) + FAD + H2O + NAD(1-) + (11E)-octadecenoyl-CoA(4-) → acetyl-CoA(4-) + FADH2(2-) + H+ + (E)-hexadec-2-enoyl-CoA(4-) + NADH(2-) | mitochondrion | - | HGNC_4801 and HGNC_4803 and HGNC_92 | -
fatty acid beta oxidation(C16:1-->C14:1)m | coenzyme A(4-) + FAD + H2O + (E)-hexadec-2-enoyl-CoA(4-) + NAD(1-) → acetyl-CoA(4-) + FADH2(2-) + H+ + NADH(2-) + 7-tetradecenoylcoa | mitochondrion | - | HGNC_4801 and HGNC_4803 and HGNC_92 | -
fatty acid beta oxidation(C14:1-->C12:1)m | coenzyme A(4-) + FAD + H2O + NAD(1-) + 7-tetradecenoylcoa → acetyl-CoA(4-) + 5-dodecenoylcoa + FADH2(2-) + H+ + NADH(2-) | mitochondrion | - | HGNC_4801 and HGNC_4803 and HGNC_92 | -
fatty acid beta oxidation(C12:1-->C10:1)m | coenzyme A(4-) + 5-dodecenoylcoa + FAD + H2O + NAD(1-) → acetyl-CoA(4-) + trans-dec-3-enoyl-CoA(4-) + FADH2(2-) + H+ + NADH(2-) | mitochondrion | - | HGNC_3151 and HGNC_4799 and HGNC_83 and HGNC_89 | -
fatty acid beta oxidation(C14:1-->C14:1OH)m | FAD + H2O + 7-tetradecenoylcoa → 3-hydroxy tetradecenoyl-7-coa + FADH2(2-) | mitochondrion | - | HGNC_4801 and HGNC_92 | -
transport of 3-hydroxytetradecenoyl coa from mitochondria into cytosol | 3-hydroxy tetradecenoyl-7-coa [mitochondrion] ⇌ 3-hydroxy tetradecenoyl-7-coa [cytoplasm] | several | - | HGNC_2690 | -
production of 3-hydroxyhexadecenoylcoA | FAD + H2O + (E)-hexadec-2-enoyl-CoA(4-) → 3-hydroxyhexadecenoylcoa + FADH2(2-) | mitochondrion | - | HGNC_4801 and HGNC_92 | -
transport of 3-hydroxyhexadecenoylcoa from mitochondria into the cytosol | 3-hydroxyhexadecenoylcoa [mitochondrion] ⇌ 3-hydroxyhexadecenoylcoa [cytoplasm] | several | - | HGNC_2690 | -
Beta oxidation fatty acid | coenzyme A(4-) + H2O + (E)-hexadec-2-enoyl-CoA(4-) + NAD(1-) → acetyl-CoA(4-) + H+ + NADH(2-) + myristoyl-CoA(4-) | mitochondrion | - | HGNC_4801 and HGNC_4803 | -
EC:1.3.3.6 | coenzyme Q10 + myristoyl-CoA(4-) → ubiquinol-10 + trans-tetradec-2-enoyl-CoA(4-) | mitochondrion | - | HGNC_119 or HGNC_121 | -
trans-Tetradec-2-enoyl-CoA reductase Fatty acid elongation in mitochondria EC:1.3.1.38 | H+ + NADPH(4-) + trans-tetradec-2-enoyl-CoA(4-) → NADP(3-) + myristoyl-CoA(4-) | mitochondrion | - | HGNC_19691 | -
fatty acid beta oxidation(C14-->C14OH)m | FAD + H2O + myristoyl-CoA(4-) → (S)-3-hydroxytetradecanoyl-CoA(4-) + FADH2(2-) | mitochondrion | - | HGNC_4801 and HGNC_92 | -
transport of (S)-3-Hydroxytetradecanoyl-CoA from mitochondria into the cytosol | (S)-3-hydroxytetradecanoyl-CoA(4-) [mitochondrion] ⇌ (S)-3-hydroxytetradecanoyl-CoA(4-) [cytoplasm] | several | - | HGNC_2690 | -
Beta oxidation of long chain fatty acid | coenzyme A(4-) + FAD + H2O + NAD(1-) + myristoyl-CoA(4-) → acetyl-CoA(4-) + lauroyl-CoA(4-) + FADH2(2-) + H+ + NADH(2-) | mitochondrion | - | (HGNC_21497 and HGNC_4801 and HGNC_4803) or (HGNC_4801 and HGNC_4803 and HGNC_88) or (HGNC_4801 and HGNC_4803 and HGNC_89) or (HGNC_4801 and HGNC_4803 and HGNC_92) | -
EC:1.3.3.6 | lauroyl-CoA(4-) + coenzyme Q10 → trans-dodec-2-enoyl-CoA(4-) + ubiquinol-10 | mitochondrion | - | HGNC_119 or HGNC_121 | -
fatty acid beta oxidation(C12-->OHC12)m | lauroyl-CoA(4-) + FAD + H2O → (S)-3-hydroxylauroyl-CoA(4-) + FADH2(2-) | mitochondrion | - | HGNC_3151 and HGNC_89 | -
transport of (S)-3-Hydroxydodecanoyl-CoA from mitochondria into the cytosol | (S)-3-hydroxylauroyl-CoA(4-) [mitochondrion] ⇌ (S)-3-hydroxylauroyl-CoA(4-) [cytoplasm] | several | - | HGNC_2690 | -
Beta oxidation of long chain fatty acid | coenzyme A(4-) + lauroyl-CoA(4-) + FAD + H2O + NAD(1-) → acetyl-CoA(4-) + decanoyl-CoA(4-) + FADH2(2-) + H+ + NADH(2-) | mitochondrion | - | (HGNC_4801 and HGNC_4803 and HGNC_88) or (HGNC_4801 and HGNC_4803 and HGNC_89) or (HGNC_4801 and HGNC_4803 and HGNC_92) | -
EC:1.3.3.6 | decanoyl-CoA(4-) + coenzyme Q10 → trans-dec-2-enoyl-CoA(4-) + ubiquinol-10 | mitochondrion | - | HGNC_119 or HGNC_121 | -
fatty acid beta oxidation(C10:1-->C8)m | coenzyme A(4-) + trans-dec-2-enoyl-CoA(4-) + H2O + NAD(1-) → acetyl-CoA(4-) + H+ + NADH(2-) + octanoyl-CoA(4-) | mitochondrion | - | HGNC_3151 and HGNC_4799 and HGNC_83 | -
fatty acid beta oxidation(C10-->OHC10)m | decanoyl-CoA(4-) + FAD + H2O → (S)-3-hydroxydecanoyl-CoA(4-) + FADH2(2-) | mitochondrion | - | - | -
transport of (S)-3-Hydroxydecanoyl-CoA from mitochondria into the cytosol | (S)-3-hydroxydecanoyl-CoA(4-) [mitochondrion] ⇌ (S)-3-hydroxydecanoyl-CoA(4-) [cytoplasm] | several | - | HGNC_2690 | -
Beta oxidation of long chain fatty acid | coenzyme A(4-) + decanoyl-CoA(4-) + FAD + H2O + NAD(1-) → acetyl-CoA(4-) + FADH2(2-) + H+ + NADH(2-) + octanoyl-CoA(4-) | mitochondrion | - | (HGNC_4801 and HGNC_4803 and HGNC_88) or (HGNC_4801 and HGNC_4803 and HGNC_89) or (HGNC_4801 and HGNC_4803 and HGNC_92) | -
(S)-3-Hydroxytetradecanoyl-CoA hydro-lyase Fatty acid elongation in mitochondria / Fatty acid metabolism EC:4.2.1.17 | H2O + trans-tetradec-2-enoyl-CoA(4-) → (S)-3-hydroxytetradecanoyl-CoA(4-) | mitochondrion | - | HGNC_3151 and HGNC_3247 and HGNC_4801 | -
Beta oxidation fatty acid | coenzyme A(4-) + FAD + H2O + NAD(1-) + (11E)-octadecenoyl-CoA(4-) → acetyl-CoA(4-) + trans-9-octadecenoyl-CoA(4-) + FADH2(2-) + H+ + NADH(2-) | mitochondrion | - | (HGNC_21497 and HGNC_4801 and HGNC_4803) or (HGNC_4801 and HGNC_4803 and HGNC_88) or (HGNC_4801 and HGNC_4803 and HGNC_89) or (HGNC_4801 and HGNC_4803 and HGNC_92) | -
Beta oxidation fatty acid | trans-9-octadecenoyl-CoA(4-) + coenzyme A(4-) + FAD + H2O + NAD(1-) → acetyl-CoA(4-) + C14:1 fatty acyl-coa, derived from C18:1 + FADH2(2-) + H+ + NADH(2-) | mitochondrion | - | (HGNC_21497 and HGNC_4801 and HGNC_4803) or (HGNC_4801 and HGNC_4803 and HGNC_88) or (HGNC_4801 and HGNC_4803 and HGNC_89) or (HGNC_4801 and HGNC_4803 and HGNC_92) | -
Beta oxidation fatty acid | C14:1 fatty acyl-coa, derived from C18:1 + coenzyme A(4-) + FAD + H2O + NAD(1-) → acetyl-CoA(4-) + C12:1 fatty acyl-coa, derived from C18:1 + FADH2(2-) + H+ + NADH(2-) | mitochondrion | - | (HGNC_21497 and HGNC_4801 and HGNC_4803) or (HGNC_4801 and HGNC_4803 and HGNC_88) or (HGNC_4801 and HGNC_4803 and HGNC_89) or (HGNC_4801 and HGNC_4803 and HGNC_92) | -
Beta oxidation fatty acid | C12:1 fatty acyl-coa, derived from C18:1 + coenzyme A(4-) + FAD + H2O + NAD(1-) → acetyl-CoA(4-) + trans-dec-3-enoyl-CoA(4-) + FADH2(2-) + H+ + NADH(2-) | mitochondrion | - | (HGNC_4801 and HGNC_4803 and HGNC_88) or (HGNC_4801 and HGNC_4803 and HGNC_89) or (HGNC_4801 and HGNC_4803 and HGNC_92) | -
Beta oxidation of med/long chain fatty acid | butyryl-CoA(4-) + coenzyme A(4-) + FAD + H2O + NAD(1-) → 2 acetyl-CoA(4-) + FADH2(2-) + H+ + NADH(2-) | mitochondrion | - | (HGNC_4801 and HGNC_4803 and HGNC_88) or (HGNC_4801 and HGNC_4803 and HGNC_89) or (HGNC_4801 and HGNC_4803 and HGNC_90) | -
fatty acid beta oxidation(C6:1-->C4:0)m | coenzyme A(4-) + H2O + trans-hex-2-enoyl-CoA + NAD(1-) → acetyl-CoA(4-) + butyryl-CoA(4-) + 5 H+ + NADH(2-) | mitochondrion | - | HGNC_3151 and HGNC_4799 and HGNC_83 | -
hexanoyl(n-C6:0)-CoA transport | hexanoyl-CoA(4-) [mitochondrion] → hexanoyl-CoA(4-) [cytoplasm] | several | - | HGNC_2690 | -
Beta oxidation of med/long chain fatty acid | coenzyme A(4-) + FAD + H2O + hexanoyl-CoA(4-) + NAD(1-) → acetyl-CoA(4-) + butyryl-CoA(4-) + FADH2(2-) + H+ + NADH(2-) | mitochondrion | - | (HGNC_4801 and HGNC_4803 and HGNC_88) or (HGNC_4801 and HGNC_4803 and HGNC_89) or (HGNC_4801 and HGNC_4803 and HGNC_90) or (HGNC_4801 and HGNC_4803 and HGNC_91) | -
(S)-Hydroxyoctanoyl-CoA hydro-lyase Fatty acid elongation in mitochondria / Fatty acid metabolism EC:4.2.1.17 | trans-oct-2-enoyl-CoA + H2O → (S)-3-hydroxyoctanoyl-CoA | mitochondrion | - | HGNC_3151 and HGNC_3247 and HGNC_4801 | -
(S)-Hydroxyoctanoyl-CoA:NAD+ oxidoreductase Fatty acid elongation in mitochondria / Fatty acid metabolism EC:1.1.1.211 | (S)-3-hydroxyoctanoyl-CoA + NAD(1-) → 3-oxooctanoyl-CoA + H+ + NADH(2-) | mitochondrion | - | HGNC_4799 or (HGNC_4801 and HGNC_4803) | -
Hexanoyl-CoA:acetyl-CoA C-acyltransferase Fatty acid elongation in mitochondria / Fatty acid metabolism EC:2.3.1.16 | 3-oxooctanoyl-CoA + coenzyme A(4-) → acetyl-CoA(4-) + 4 H+ + hexanoyl-CoA(4-) | mitochondrion | - | (HGNC_4803 and HGNC_82) or (HGNC_4803 and HGNC_83) | -
RE3626 | cis-dec-4-enoyl-CoA + dioxygen → (2-trans,4-cis)-deca-2,4-dienoyl-CoA + hydrogen peroxide | mitochondrion | - | - | -
reduction(C10:2-->C10:1)m | (2-trans,4-cis)-deca-2,4-dienoyl-CoA + NADPH(4-) → trans-dec-3-enoyl-CoA(4-) + 3 H+ + NADP(3-) | mitochondrion | - | HGNC_2753 | -
fatty acid beta oxidation(C10:1-->C10:2)m | cis-dec-4-enoyl-CoA + FAD → (2-trans,4-cis)-deca-2,4-dienoyl-CoA + FADH2(2-) | mitochondrion | - | HGNC_119 or HGNC_89 | -
RE2999 | trans-2-cis,cis-5,8-tetradecatrienoyl-CoA ⇌ (3E,5Z,8Z)-tetradecatrienoyl-CoA | mitochondrion | - | HGNC_14601 or HGNC_2703 or HGNC_3247 | -
RE3000 | (3E,5Z,8Z)-tetradecatrienoyl-CoA ⇌ trans-2-cis,cis-4,8-tetradecatrienoyl-CoA | mitochondrion | - | HGNC_3149 | -
RE2998 | cis,cis-myristo-5,8-dienoyl-CoA + dioxygen → trans-2-cis,cis-5,8-tetradecatrienoyl-CoA + hydrogen peroxide | mitochondrion | - | HGNC_119 | -
RE2992 | 3Z,7Z,10Z-hexadecatrienoyl-CoA ⇌ trans,cis,cis-2,7,10-hexadecatrienoyl-CoA | mitochondrion | - | HGNC_14601 or HGNC_2703 or HGNC_3247 | -
Palmitoyl-CoA:oxygen 2-oxidoreductase Fatty acid metabolism EC:1.3.3.6 EC:1.3.99.3 | palmitoyl-CoA(4-) + coenzyme Q10 → (E)-hexadec-2-enoyl-CoA(4-) + ubiquinol-10 | mitochondrion | - | HGNC_119 or HGNC_121 or HGNC_88 or HGNC_89 or HGNC_92 | -
fatty acid beta oxidation(C16-->C16OH)m | FAD + H2O + palmitoyl-CoA(4-) → (S)-3-hydroxypalmitoyl-CoA(4-) + FADH2(2-) | mitochondrion | - | HGNC_4801 and HGNC_92 | -
(S)-3-Hydroxyhexadecanoyl-CoA:NAD+ oxidoreductase Fatty acid elongation in mitochondria / Fatty acid metabolism EC:1.1.1.211 EC:1.1.1.35 | (S)-3-hydroxypalmitoyl-CoA(4-) + NAD(1-) → 3-oxopalmitoyl-CoA(4-) + H+ + NADH(2-) | mitochondrion | - | HGNC_3247 and HGNC_4799 and HGNC_4801 | -
transport of 3-hydroxyhexadecanoylcoa from mitochondria into the cytosol | (S)-3-hydroxypalmitoyl-CoA(4-) [mitochondrion] ⇌ (S)-3-hydroxypalmitoyl-CoA(4-) [cytoplasm] | several | - | HGNC_2690 | -
Beta oxidation of long chain fatty acid | coenzyme A(4-) + FAD + H2O + NAD(1-) + palmitoyl-CoA(4-) → acetyl-CoA(4-) + FADH2(2-) + H+ + NADH(2-) + myristoyl-CoA(4-) | mitochondrion | - | (HGNC_21497 and HGNC_4801 and HGNC_4803) or (HGNC_4801 and HGNC_4803 and HGNC_88) or (HGNC_4801 and HGNC_4803 and HGNC_89) or (HGNC_4801 and HGNC_4803 and HGNC_92) | -
Beta oxidation  fatty acid | 5 coenzyme A(4-) + 4 FAD + 5 H2O + 5 NAD(1-) + trans-2-octadecenoyl-CoA → 5 acetyl-CoA(4-) + 4 FADH2(2-) + 5 H+ + 5 NADH(2-) + octanoyl-CoA(4-) | mitochondrion | - | HGNC_89 or HGNC_90 | -
Beta oxidation of fatty acid | 5 coenzyme A(4-) + 3 FAD + 5 H2O + linoleoyl-CoA + 5 NAD(1-) → 5 acetyl-CoA(4-) + 3 FADH2(2-) + 5 H+ + 5 NADH(2-) + octanoyl-CoA(4-) | mitochondrion | - | HGNC_89 or HGNC_90 | -
Beta oxidation of fatty acid | 5 coenzyme A(4-) + 5 H2O + gamma-linolenoyl-CoA(4-) + 5 NAD(1-) + 2 dioxygen → 5 acetyl-CoA(4-) + 2 hydrogen peroxide + 5 H+ + 5 NADH(2-) + octanoyl-CoA(4-) | mitochondrion | - | HGNC_89 or HGNC_90 | -
fatty acid beta oxidation(C20-->C18)m | icosanoyl-CoA + coenzyme A(4-) + FAD + H2O + NAD(1-) → acetyl-CoA(4-) + FADH2(2-) + H+ + NADH(2-) + stearoyl-CoA(4-) | mitochondrion | - | (HGNC_21497 and HGNC_4801 and HGNC_4803) or (HGNC_30211 and HGNC_4801 and HGNC_4803) or (HGNC_4801 and HGNC_4803 and HGNC_88) or (HGNC_4801 and HGNC_4803 and HGNC_92) | -
fatty acid beta oxidation(C18-->C18OH)m | FAD + H2O + stearoyl-CoA(4-) → (S)-3-Hydroxyoctadecanoyl-CoA + FADH2(2-) | mitochondrion | - | HGNC_4801 and HGNC_92 | -
transport of (S)-3-Hydroxyoctadecanoyl-CoA from mitochondria into the cytosol | (S)-3-Hydroxyoctadecanoyl-CoA [mitochondrion] ⇌ (S)-3-Hydroxyoctadecanoyl-CoA [cytoplasm] | several | - | HGNC_2690 | -
Beta oxidation of fatty acid | coenzyme A(4-) + all-cis-icosa-8,11,14-trienoyl-CoA + FAD + H2O + NAD(1-) → acetyl-CoA(4-) + FADH2(2-) + H+ + gamma-linolenoyl-CoA(4-) + NADH(2-) | mitochondrion | - | (HGNC_21497 and HGNC_4801 and HGNC_4803) or (HGNC_30211 and HGNC_4801 and HGNC_4803) or (HGNC_4801 and HGNC_4803 and HGNC_88) or (HGNC_4801 and HGNC_4803 and HGNC_92) | -
fatty acid beta oxidation(C18:3-->C16:3)gm | coenzyme A(4-) + FAD + H2O + gamma-linolenoyl-CoA(4-) + NAD(1-) → 4,7,10-hexadecatrienoylcoa + acetyl-CoA(4-) + FADH2(2-) + H+ + NADH(2-) | mitochondrion | - | HGNC_4801 and HGNC_4803 and HGNC_92 | -
fatty acid beta oxidation(C16:3-->C16:4)gm | 4,7,10-hexadecatrienoylcoa + FAD → FADH2(2-) + 2,4,7,10-hexadecatetraenoylcoa | mitochondrion | - | HGNC_92 | -
fatty acid beta oxidation(C16:4-->C16:3)gm | H+ + 2,4,7,10-hexadecatetraenoylcoa + NADPH(4-) → 3,7,10-hexadecatrienoylcoa + NADP(3-) | mitochondrion | - | HGNC_2753 | -
isomerization(C16:3)gm | 3,7,10-hexadecatrienoylcoa → 2,7,10-hexadecatrienoylcoa | mitochondrion | - | HGNC_2703 | -
fatty acid beta oxidation(C16:3-->C14:2)gm | 2,7,10-hexadecatrienoylcoa + coenzyme A(4-) + H2O + NAD(1-) → acetyl-CoA(4-) + H+ + NADH(2-) + (3E,5Z)-tetradecadienoyl-CoA(4-) | mitochondrion | - | HGNC_4801 and HGNC_4803 | -
fatty acid beta oxidation(C14:2-->C14:2OH)m | FAD + H2O + (3E,5Z)-tetradecadienoyl-CoA(4-) → 3-hydroxy trans5,8tetradecadienoyl coa + FADH2(2-) | mitochondrion | - | HGNC_4801 and HGNC_92 | -
transport of 3-hydroxytetradeca dienoyl coa from mitochondria into cytosol | 3-hydroxy trans5,8tetradecadienoyl coa [mitochondrion] ⇌ 3-hydroxy trans5,8tetradecadienoyl coa [cytoplasm] | several | - | HGNC_2690 | -
fatty acid beta oxidation trans(C14:2-->C12:2)m | coenzyme A(4-) + FAD + H2O + NAD(1-) + (3E,5Z)-tetradecadienoyl-CoA(4-) → acetyl-CoA(4-) + FADH2(2-) + H+ + NADH(2-) + (3Z,6Z)-dodecadienoyl-CoA(4-) | mitochondrion | - | HGNC_4801 and HGNC_4803 and HGNC_92 | -
isomerization(C12:2)m | 4 H+ + (3Z,6Z)-dodecadienoyl-CoA(4-) → 2,6-dodecadienoylcoa | mitochondrion | - | HGNC_2703 | -
fatty acid beta oxidation(C12:2-->C10:1)m | 2,6-dodecadienoylcoa + coenzyme A(4-) + H2O + NAD(1-) → acetyl-CoA(4-) + cis-dec-4-enoyl-CoA + H+ + NADH(2-) | mitochondrion | - | HGNC_3151 and HGNC_4799 and HGNC_83 | -
isomerization trans(C12:2)m | 4 H+ + (3Z,6Z)-dodecadienoyl-CoA(4-) → (2-trans,6-cis)-dodeca-2,6-dienoyl-CoA | mitochondrion | - | HGNC_2703 | -
Beta oxidation of long chain fatty acid | coenzyme A(4-) + FAD + H2O + gamma-linolenoyl-CoA(4-) + NAD(1-) → acetyl-CoA(4-) + C16:3 fatty acyl-coa, derived from C18:3 + FADH2(2-) + H+ + NADH(2-) | mitochondrion | - | (HGNC_21497 and HGNC_4801 and HGNC_4803) or (HGNC_4801 and HGNC_4803 and HGNC_88) or (HGNC_4801 and HGNC_4803 and HGNC_89) or (HGNC_4801 and HGNC_4803 and HGNC_92) | -
Beta oxidation of long chain fatty acid | C16:3 fatty acyl-coa, derived from C18:3 + coenzyme A(4-) + FAD + H2O + NAD(1-) + NADPH(4-) → acetyl-CoA(4-) + C14:2 fatty acyl-coa, derived from C18:3 + FADH2(2-) + NADH(2-) + NADP(3-) | mitochondrion | - | (HGNC_14601 and HGNC_21497 and HGNC_2753 and HGNC_4801 and HGNC_4803) or (HGNC_14601 and HGNC_2753 and HGNC_4801 and HGNC_4803 and HGNC_88) or (HGNC_14601 and HGNC_2753 and HGNC_4801 and HGNC_4803 and HGNC_89) or (HGNC_14601 and HGNC_2753 and HGNC_4801 and HGNC_4803 and HGNC_92) or (HGNC_21497 and HGNC_2703 and HGNC_2753 and HGNC_4801 and HGNC_4803) or (HGNC_2703 and HGNC_2753 and HGNC_4801 and HGNC_4803 and HGNC_88) or (HGNC_2703 and HGNC_2753 and HGNC_4801 and HGNC_4803 and HGNC_89) or (HGNC_2703 and HGNC_2753 and HGNC_4801 and HGNC_4803 and HGNC_92) | -
Beta oxidation of long chain fatty acid | C14:2 fatty acyl-coa, derived from C18:3 + coenzyme A(4-) + FAD + H2O + NAD(1-) → acetyl-CoA(4-) + C12:2 fatty acyl-coa, derived from C18:3 + FADH2(2-) + H+ + NADH(2-) | mitochondrion | - | (HGNC_21497 and HGNC_4801 and HGNC_4803) or (HGNC_4801 and HGNC_4803 and HGNC_88) or (HGNC_4801 and HGNC_4803 and HGNC_89) or (HGNC_4801 and HGNC_4803 and HGNC_92) | -
Beta oxidation of long chain fatty acid | C12:2 fatty acyl-coa, derived from C18:3 + coenzyme A(4-) + H2O + NAD(1-) → acetyl-CoA(4-) + cis-dec-4-enoyl-CoA + H+ + NADH(2-) | mitochondrion | - | (HGNC_14601 and HGNC_4801 and HGNC_4803) or (HGNC_2703 and HGNC_4801 and HGNC_4803) | -
Beta oxidation of fatty acid | cis-dec-4-enoyl-CoA + coenzyme A(4-) + FAD + H2O + NAD(1-) + NADPH(4-) → acetyl-CoA(4-) + FADH2(2-) + NADH(2-) + NADP(3-) + octanoyl-CoA(4-) | mitochondrion | - | (HGNC_14601 and HGNC_2753 and HGNC_4801 and HGNC_4803 and HGNC_88) or (HGNC_14601 and HGNC_2753 and HGNC_4801 and HGNC_4803 and HGNC_89) or (HGNC_14601 and HGNC_2753 and HGNC_4801 and HGNC_4803 and HGNC_92) or (HGNC_2703 and HGNC_2753 and HGNC_4801 and HGNC_4803 and HGNC_88) or (HGNC_2703 and HGNC_2753 and HGNC_4801 and HGNC_4803 and HGNC_89) or (HGNC_2703 and HGNC_2753 and HGNC_4801 and HGNC_4803 and HGNC_92) | -
Beta oxidation of fatty acid | coenzyme A(4-) + H2O + NAD(1-) + (5Z,8Z,11Z,14Z,17Z)-icosapentaenoyl-CoA(4-) → acetyl-CoA(4-) + H+ + NADH(2-) + (6Z,9Z,12Z,15Z)-octadecatetraenoyl-CoA(4-) | mitochondrion | - | HGNC_89 or HGNC_90 | -
fatty acid beta oxidation(C18:4-->C16:4)m | coenzyme A(4-) + FAD + H2O + NAD(1-) + (6Z,9Z,12Z,15Z)-octadecatetraenoyl-CoA(4-) → 4,7,10,13-hexadecatetraenoylcoa + acetyl-CoA(4-) + FADH2(2-) + H+ + NADH(2-) | mitochondrion | - | HGNC_4801 and HGNC_4803 and HGNC_92 | -
fatty acid beta oxidation(C16:4-->C16:5)m | 4,7,10,13-hexadecatetraenoylcoa + FAD → FADH2(2-) + 2,4,7,10,13-hexadecapentenoylcoa | mitochondrion | - | HGNC_92 | -
fatty acid beta oxidation (C16:5-->C16:4)m | H+ + 2,4,7,10,13-hexadecapentenoylcoa + NADPH(4-) → 3,7,10,13-hexadecatetraenoylcoa + NADP(3-) | mitochondrion | - | HGNC_2753 | -
isomerization(C16:4)m | 3,7,10,13-hexadecatetraenoylcoa → 2,7,10,13-hexadecatetraenoylcoa | mitochondrion | - | HGNC_2703 | -
fatty acid beta oxidation(C16:4-->C14:3)m | 2,7,10,13-hexadecatetraenoylcoa + coenzyme A(4-) + H2O + NAD(1-) → 5,8,11-tetradecatrienoylcoa + acetyl-CoA(4-) + H+ + NADH(2-) | mitochondrion | - | HGNC_4801 and HGNC_4803 | -
fatty acid beta oxidation(C14:3-->C12:3)m | 5,8,11-tetradecatrienoylcoa + coenzyme A(4-) + FAD + H2O + NAD(1-) → 3,6,9-dodecatrienoylcoa + acetyl-CoA(4-) + FADH2(2-) + H+ + NADH(2-) | mitochondrion | - | HGNC_4801 and HGNC_4803 and HGNC_92 | -
isomerization(C12:3)m | 3,6,9-dodecatrienoylcoa → 2,6,9-dodecatrienoylcoa | mitochondrion | - | HGNC_2703 | -
fatty acid beta oxidation(C12:3-->C10:2)m | 2,6,9-dodecatrienoylcoa + coenzyme A(4-) + H2O + NAD(1-) → acetyl-CoA(4-) + 4,7-decadienoylcoa + H+ + NADH(2-) | mitochondrion | - | HGNC_3151 and HGNC_4799 and HGNC_83 | -
fatty acid beta oxidation(C10:2-->C10:3)m | 4,7-decadienoylcoa + FAD → 2,4,7-decatrienoylcoa + FADH2(2-) | mitochondrion | - | HGNC_89 | -
fatty acid beta oxidation(C10:3-->C10:2)m | 2,4,7-decatrienoylcoa + H+ + NADPH(4-) → 3,7-decadienoylcoa + NADP(3-) | mitochondrion | - | HGNC_2753 | -
isomerization(C10:2)m | 3,7-decadienoylcoa → 2,7-decadienoylcoa | mitochondrion | - | HGNC_2703 | -
fatty acid beta oxidation(C10:2-->C8:1)m | 2,7-decadienoylcoa + coenzyme A(4-) + H2O + NAD(1-) → acetyl-CoA(4-) + H+ + NADH(2-) + 5-octenoylcoa | mitochondrion | - | HGNC_3151 and HGNC_4799 and HGNC_83 | -
fatty acid beta oxidation(C8:1-->C6:1)m | coenzyme A(4-) + FAD + H2O + NAD(1-) + 5-octenoylcoa → acetyl-CoA(4-) + FADH2(2-) + H+ + 3-hexenoylcoa + NADH(2-) | mitochondrion | - | HGNC_3151 and HGNC_4799 and HGNC_83 and HGNC_89 | -
isomerization(C6:1)m | 4 H+ + 3-hexenoylcoa → trans-hex-2-enoyl-CoA | mitochondrion | - | HGNC_2703 | -
Beta oxidation of fatty acid | coenzyme A(4-) + FAD + H2O + NAD(1-) + (6Z,9Z,12Z,15Z)-octadecatetraenoyl-CoA(4-) → acetyl-CoA(4-) + C16:4 fatty acyl-coa, derived from C18:4 + FADH2(2-) + H+ + NADH(2-) | mitochondrion | - | (HGNC_21497 and HGNC_4801 and HGNC_4803) or (HGNC_4801 and HGNC_4803 and HGNC_88) or (HGNC_4801 and HGNC_4803 and HGNC_89) or (HGNC_4801 and HGNC_4803 and HGNC_92) | -
Beta oxidation of fatty acid | C16:4 fatty acyl-coa, derived from C18:4 + coenzyme A(4-) + FAD + H2O + NAD(1-) + NADPH(4-) → acetyl-CoA(4-) + C14:3 fatty acyl-coa, derived from C18:3 + FADH2(2-) + NADH(2-) + NADP(3-) | mitochondrion | - | (HGNC_14601 and HGNC_21497 and HGNC_2753 and HGNC_4801 and HGNC_4803) or (HGNC_14601 and HGNC_2753 and HGNC_4801 and HGNC_4803 and HGNC_88) or (HGNC_14601 and HGNC_2753 and HGNC_4801 and HGNC_4803 and HGNC_89) or (HGNC_14601 and HGNC_2753 and HGNC_4801 and HGNC_4803 and HGNC_92) or (HGNC_21497 and HGNC_2703 and HGNC_2753 and HGNC_4801 and HGNC_4803) or (HGNC_2703 and HGNC_2753 and HGNC_4801 and HGNC_4803 and HGNC_88) or (HGNC_2703 and HGNC_2753 and HGNC_4801 and HGNC_4803 and HGNC_89) or (HGNC_2703 and HGNC_2753 and HGNC_4801 and HGNC_4803 and HGNC_92) | -
Beta oxidation of fatty acid | C14:3 fatty acyl-coa, derived from C18:3 + coenzyme A(4-) + FAD + H2O + NAD(1-) → acetyl-CoA(4-) + C12:3 fatty acyl-coa, derived from C18:3 + FADH2(2-) + H+ + NADH(2-) | mitochondrion | - | (HGNC_21497 and HGNC_4801 and HGNC_4803) or (HGNC_4801 and HGNC_4803 and HGNC_88) or (HGNC_4801 and HGNC_4803 and HGNC_89) or (HGNC_4801 and HGNC_4803 and HGNC_92) | -
Beta oxidation of fatty acid | C12:3 fatty acyl-coa, derived from C18:3 + coenzyme A(4-) + H2O + NAD(1-) → acetyl-CoA(4-) + C10:2 fatty acyl-coa, derived from C18:3 + H+ + NADH(2-) | mitochondrion | - | (HGNC_14601 and HGNC_4801 and HGNC_4803) or (HGNC_2703 and HGNC_4801 and HGNC_4803) | -
Beta oxidation of fatty acid | C10:2 fatty acyl-coa, derived from C18:3 + coenzyme A(4-) + FAD + H2O + NAD(1-) + NADPH(4-) → acetyl-CoA(4-) + cis-3-octenoyl-CoA(4-) + FADH2(2-) + NADH(2-) + NADP(3-) | mitochondrion | - | (HGNC_14601 and HGNC_2753 and HGNC_4801 and HGNC_4803 and HGNC_88) or (HGNC_14601 and HGNC_2753 and HGNC_4801 and HGNC_4803 and HGNC_89) or (HGNC_14601 and HGNC_2753 and HGNC_4801 and HGNC_4803 and HGNC_92) or (HGNC_2703 and HGNC_2753 and HGNC_4801 and HGNC_4803 and HGNC_88) or (HGNC_2703 and HGNC_2753 and HGNC_4801 and HGNC_4803 and HGNC_89) or (HGNC_2703 and HGNC_2753 and HGNC_4801 and HGNC_4803 and HGNC_92) | -
Beta oxidation of fatty acid | cis-3-octenoyl-CoA(4-) + coenzyme A(4-) + FAD + H2O + NAD(1-) → acetyl-CoA(4-) + (Z)-hex-3-enoyl-CoA(4-) + FADH2(2-) + H+ + NADH(2-) | mitochondrion | - | (HGNC_4801 and HGNC_4803 and HGNC_88) or (HGNC_4801 and HGNC_4803 and HGNC_89) | -
Beta oxidation of fatty acid | (Z)-hex-3-enoyl-CoA(4-) + coenzyme A(4-) + H2O + NAD(1-) → acetyl-CoA(4-) + butyryl-CoA(4-) + H+ + NADH(2-) | mitochondrion | - | (HGNC_14601 and HGNC_4801 and HGNC_4803) or (HGNC_2703 and HGNC_4801 and HGNC_4803) | -
Beta oxidation of long chain fatty acid | (7Z,10Z,13Z,16Z)-docosatetraenoyl-CoA(4-) + coenzyme A(4-) + FAD + H2O + NAD(1-) → acetyl-CoA(4-) + arachidonoyl-CoA(4-) + FADH2(2-) + H+ + NADH(2-) | mitochondrion | - | (HGNC_21497 and HGNC_4801 and HGNC_4803) or (HGNC_30211 and HGNC_4801 and HGNC_4803) or (HGNC_4801 and HGNC_4803 and HGNC_88) or (HGNC_4801 and HGNC_4803 and HGNC_92) | -
RE2985 | arachidonoyl-CoA(4-) + dioxygen → 2-trans-cis,cis,cis,cis-4,8,11,14-eicosapentaenoyl-CoA + hydrogen peroxide | mitochondrion | - | HGNC_119 | -
Beta oxidation of long chain fatty acid | arachidonoyl-CoA(4-) + coenzyme A(4-) + FAD + H2O + NAD(1-) → acetyl-CoA(4-) + C18:4 fatty acyl-coa + FADH2(2-) + H+ + NADH(2-) | mitochondrion | - | (HGNC_21497 and HGNC_4801 and HGNC_4803) or (HGNC_30211 and HGNC_4801 and HGNC_4803) or (HGNC_4801 and HGNC_4803 and HGNC_88) or (HGNC_4801 and HGNC_4803 and HGNC_92) | -
Beta oxidation of long chain fatty acid | C18:4 fatty acyl-coa + coenzyme A(4-) + H2O + NAD(1-) → acetyl-CoA(4-) + C16:3 fatty acyl-coa, derived from C18:3 + H+ + NADH(2-) | mitochondrion | - | (HGNC_14601 and HGNC_4801 and HGNC_4803) or (HGNC_2703 and HGNC_4801 and HGNC_4803) | -
Beta oxidation of fatty acid | 2 coenzyme A(4-) + docosa-4,7,10,13,16-pentaenoyl coenzyme A + 2 H2O + 2 NAD(1-) → 2 acetyl-CoA(4-) + 2 H+ + gamma-linolenoyl-CoA(4-) + 2 NADH(2-) | mitochondrion | - | HGNC_89 or HGNC_90 | -
Beta oxidation of long chain fatty acid | coenzyme A(4-) + docosa-4,7,10,13,16-pentaenoyl coenzyme A + H2O + NAD(1-) + dioxygen → acetyl-CoA(4-) + hydrogen peroxide + H+ + NADH(2-) + (5Z,8Z,11Z,14Z,17Z)-icosapentaenoyl-CoA(4-) | mitochondrion | - | HGNC_89 or HGNC_90 | -

Subsystem: Fatty acid oxidation